KBase model GCF_000756615.1: Oxidative Phosphorylation
Organism: Paenibacillus durus
10 reactions and 16 genes.
The model file names no subsystems; reactions are grouped by the subsystem or pathway that their identifiers have in BiGG, VMH, KEGG or MetaCyc, so a group may be only a fragment of its pathway.

- 2 H+ [cytosol] + H2 [cytosol] + Ubiquinone-8 [cytosol] → 2 H+ [extracellular space] + Ubiquinol-8 [cytosol]. hydrogenase (ubiquinone-8: 2 protons) (EC 1.18.99.1), encoded by PDUR_RS26555 and PDUR_RS02710.
- FADH2 + Ubiquinone-8 → FAD + H+ + Ubiquinol-8 in the cytosol. succinate dehyrdogenase, encoded by (PDUR_RS21025 and PDUR_RS21030) or PDUR_RS21035.
- NADH + H+ + 2-Demethylmenaquinone 8 → NAD + 2-Demethylmenaquinol 8 in the cytosol. quinone reductase (EC 1.6.5.2, 1.6.5.3), encoded by PDUR_RS02195 and PDUR_RS02855 and PDUR_RS21365 and PDUR_RS21105.
- L-Lactate + Ubiquinone-8 → Pyruvate + Ubiquinol-8 in the cytosol. lactate oxidation (EC 1.1.2.3), encoded by PDUR_RS01895 and PDUR_RS14685.
- Formate [cytosol] + 3 H+ [cytosol] + Ubiquinone-8 [cytosol] → CO2 [cytosol] + 2 H+ [extracellular space] + Ubiquinol-8 [cytosol]. formate dehydrogenase (quinone-8: 2 protons) (EC 1.2.2.1), encoded by PDUR_RS13050.
- 2 H+ [cytosol] + Nitrate [cytosol] + Ubiquinol-8 [cytosol] → H2O [cytosol] + 2 H+ [extracellular space] + Nitrite [cytosol] + Ubiquinone-8 [cytosol]. Nitrate reductase (Ubiquinol-8) (EC 1.7.99.4), encoded by PDUR_RS13935.
- 2 H+ [cytosol] + Nitrate [cytosol] + Menaquinol 8 [cytosol] ⇌ H2O [cytosol] + 2 H+ [extracellular space] + Nitrite [cytosol] + Menaquinone 8 [cytosol]. Nitrate reductase (Menaquinol-8), encoded by (PDUR_RS12910 and PDUR_RS17870) or PDUR_RS13935.
- NADH + H+ + Menaquinone 8 → NAD + Menaquinol 8 in the cytosol. NADH dehydrogenase (menaquinone-8 & 0 protons) (EC 1.6.5.3), encoded by PDUR_RS02195 and PDUR_RS02855 and PDUR_RS21365 and PDUR_RS21105.
- 0.5 O2 [cytosol] + 2 H+ [cytosol] + Menaquinol 8 [cytosol] → H2O [cytosol] + 2 H+ [extracellular space] + Menaquinone 8 [cytosol]. cytochrome oxidase bd (menaquinol-8: 2 protons), encoded by PDUR_RS26555 or PDUR_RS26550 or PDUR_RS21035.
- L-Lactate + Menaquinone 8 → Pyruvate + Menaquinol 8 in the cytosol. L-Lactate dehydrogenase (menaquinone) (EC 1.1.2.3), encoded by PDUR_RS14685 and PDUR_RS01895.

Genes: PDUR_RS26555, PDUR_RS02710, PDUR_RS21025, PDUR_RS21030, PDUR_RS21035, PDUR_RS02195, PDUR_RS02855, PDUR_RS21365, PDUR_RS21105, PDUR_RS01895, PDUR_RS14685, PDUR_RS13050, PDUR_RS12910, PDUR_RS17870, PDUR_RS13935, PDUR_RS26550